Biosynthesis of cofactors - Vibrio sabulosilitoris MAO6
KEGG pathway vsb01240
Organism: Vibrio sabulosilitoris MAO6
Genes are placed on KEGG's reference pathway by orthology. The organism may not use every step.
Only part of this genome's gene assignments is listed here.
Class: Pathway map

Glutathione biosynthesis, glutamate => glutathione (module M00118, complete in this genome):
Step 1: L-Glutamate => gamma-L-Glutamyl-L-cysteine. ATP + L-Glutamate + L-Cysteine <=> ADP + Orthophosphate + gamma-L-Glutamyl-L-cysteine (R00894, EC 6.3.2.2). Catalysed by glutamate---cysteine ligase: gshA (MAO6_08320).
Step 2: gamma-L-Glutamyl-L-cysteine => Glutathione. ATP + gamma-L-Glutamyl-L-cysteine + Glycine <=> ADP + Orthophosphate + Glutathione (R00497, EC 6.3.2.3). Catalysed by glutathione synthase: gshB (MAO6_00390).

Heme biosynthesis, plants and bacteria, glutamate => heme (module M00121, partly present):
Step 1: L-Glutamate => L-Glutamyl-tRNA(Glu). tRNA(Glu) + L-Glutamate + ATP <=> L-Glutamyl-tRNA(Glu) + Diphosphate + AMP (R05578, EC 6.1.1.17). Catalysed by glutamyl-tRNA synthetase: gltX (MAO6_11580).
Step 2: L-Glutamyl-tRNA(Glu) => (S)-4-Amino-5-oxopentanoate. L-Glutamyl-tRNA(Glu) + NADPH + H+ <=> (S)-4-Amino-5-oxopentanoate + tRNA(Glu) + NADP+ (R04109, EC 1.2.1.70). Catalysed by glutamyl-tRNA reductase: hemA (MAO6_11860).
Step 3: (S)-4-Amino-5-oxopentanoate => 5-Aminolevulinate. Reaction R02272.
Step 4: 5-Aminolevulinate => Porphobilinogen. Reaction R00036.
Step 5: Porphobilinogen => Hydroxymethylbilane. 4 Porphobilinogen + H2O <=> Hydroxymethylbilane + 4 Ammonia (R00084, EC 2.5.1.61). Catalysed by hydroxymethylbilane synthase: hemC (MAO6_02680).
Step 6: Hydroxymethylbilane => Uroporphyrinogen III. Reaction R03165.
Step 7: Uroporphyrinogen III => Coproporphyrinogen III. Uroporphyrinogen III <=> Coproporphyrinogen III + 4 CO2 (R03197, EC 4.1.1.37). Catalysed by uroporphyrinogen decarboxylase: hemE (MAO6_06610).
Step 8: Coproporphyrinogen III => Protoporphyrinogen IX. Coproporphyrinogen III + 2 S-Adenosyl-L-methionine <=> Protoporphyrinogen IX + 2 CO2 + 2 L-Methionine + 2 5'-Deoxyadenosine (R06895, EC 1.3.98.3). Catalysed by oxygen-independent coproporphyrinogen III oxidase: hemN (MAO6_04360).
Step 9: Protoporphyrinogen IX => Protoporphyrin. Reaction R03222 or R09489 or R12605.
Step 10: Protoporphyrin => Heme. Reaction R00310.

Further reactions:
  Malonyl-[acp] methyl ester => 3-Ketoglutaryl-[acp] methyl ester. Malonyl-[acp] methyl ester + Malonyl-[acyl-carrier protein] <=> 3-Ketoglutaryl-[acp] methyl ester + CO2 + Acyl-carrier protein (R10115, EC 2.3.1.179, 2.3.1.41). Catalysed by 3-oxoacyl-[acyl-carrier-protein] synthase I: fabB (MAO6_12630); 3-oxoacyl-[acyl-carrier-protein] synthase II: fabF (MAO6_13180).
  Glutaryl-[acp] methyl ester => 3-Ketopimeloyl-[acp] methyl ester. Glutaryl-[acp] methyl ester + Malonyl-[acyl-carrier protein] <=> 3-Ketopimeloyl-[acp] methyl ester + CO2 + Acyl-carrier protein (R10119, EC 2.3.1.179, 2.3.1.41). Catalysed by 3-oxoacyl-[acyl-carrier-protein] synthase I: fabB; 3-oxoacyl-[acyl-carrier-protein] synthase II: fabF.
  Pimeloyl-[acyl-carrier protein] methyl ester => Pimeloyl-[acyl-carrier protein]. Pimeloyl-[acyl-carrier protein] methyl ester + H2O <=> Pimeloyl-[acyl-carrier protein] + Methanol (R09725, EC 3.1.1.85). Catalysed by pimeloyl-[acyl-carrier protein] methyl ester esterase: bioH (MAO6_05320).
  GTP => 2,5-Diamino-6-(5-phospho-D-ribosylamino)pyrimidin-4(3H)-one. GTP + 4 H2O <=> Formate + 2,5-Diamino-6-(5-phospho-D-ribosylamino)pyrimidin-4(3H)-one + 2 Orthophosphate (R00425, EC 3.5.4.25). Catalysed by 3,4-dihydroxy 2-butanone 4-phosphate synthase / GTP cyclohydrolase II: ribBA (MAO6_11120).
  D-Ribulose 5-phosphate => L-3,4-Dihydroxybutan-2-one 4-phosphate. D-Ribulose 5-phosphate <=> L-3,4-Dihydroxybutan-2-one 4-phosphate + Formate (R07281, EC 4.1.99.12). Catalysed by 3,4-dihydroxy 2-butanone 4-phosphate synthase / GTP cyclohydrolase II: ribBA.
  L-Tyrosine => Iminoglycine. L-Tyrosine + S-Adenosyl-L-methionine + Reduced acceptor <=> Iminoglycine + 4-Cresol + 5'-Deoxyadenosine + L-Methionine + Acceptor (R10246, EC 4.1.99.19). Catalysed by 2-iminoacetate synthase: thiH (MAO6_04050).
  Thiamin monophosphate => Thiamin diphosphate. ATP + Thiamin monophosphate <=> ADP + Thiamin diphosphate (R00617, EC 2.7.4.16). Catalysed by thiamine-monophosphate kinase: thiL (MAO6_11150).
  Deamino-NAD+ => NAD+. ATP + Deamino-NAD+ + Ammonia <=> AMP + Diphosphate + NAD+ (R00189, EC 6.3.1.5). Catalysed by NAD+ synthase: nadE (MAO6_32140).
  7,8-Dihydroneopterin => 6-(Hydroxymethyl)-7,8-dihydropterin. 7,8-Dihydroneopterin <=> Glycolaldehyde + 6-(Hydroxymethyl)-7,8-dihydropterin (R03504, EC 4.1.2.25). Catalysed by 7,8-dihydroneopterin aldolase/epimerase/oxygenase: folB (MAO6_08030).
  6-(Hydroxymethyl)-7,8-dihydropterin => Dihydropteroate. 6-(Hydroxymethyl)-7,8-dihydropterin + 4-Aminobenzoate <=> Dihydropteroate + H2O (R03066, EC 2.5.1.15). Catalysed by dihydropteroate synthase: folP (MAO6_09070).
  6-Hydroxymethyl-7,8-dihydropterin diphosphate => Dihydropteroate. 6-Hydroxymethyl-7,8-dihydropterin diphosphate + 4-Aminobenzoate <=> Diphosphate + Dihydropteroate (R03067, EC 2.5.1.15). Catalysed by dihydropteroate synthase: folP.
  D-Erythrose 4-phosphate <=> 4-Phospho-D-erythronate. D-Erythrose 4-phosphate + NAD+ + H2O <=> 4-Phospho-D-erythronate + NADH + H+ (R01825, EC 1.2.1.72). Catalysed by D-erythrose 4-phosphate dehydrogenase: epd (MAO6_07760).
  O-Phospho-4-hydroxy-L-threonine => 2-Amino-3-oxo-4-phosphonooxybutyrate. O-Phospho-4-hydroxy-L-threonine + NAD+ <=> 2-Amino-3-oxo-4-phosphonooxybutyrate + NADH + H+ (R05681, EC 1.1.1.262). Catalysed by 4-hydroxythreonine-4-phosphate dehydrogenase: pdxA (MAO6_00140).
  2-Amino-3-oxo-4-phosphonooxybutyrate => 3-Amino-2-oxopropyl phosphate. 2-Amino-3-oxo-4-phosphonooxybutyrate <=> 3-Amino-2-oxopropyl phosphate + CO2 (R07406, EC 1.1.1.262). Catalysed by 4-hydroxythreonine-4-phosphate dehydrogenase: pdxA.
  L-Glutamine => Carbamoyl phosphate. 2 ATP + L-Glutamine + HCO3- + H2O <=> 2 ADP + Orthophosphate + L-Glutamate + Carbamoyl phosphate (R00575, EC 6.3.5.5). Catalysed by carbamoyl-phosphate synthase small subunit: carA (MAO6_29380).
  N-Carbamoyl-L-aspartate => (S)-Dihydroorotate. (S)-Dihydroorotate + H2O <=> N-Carbamoyl-L-aspartate (R01993, EC 3.5.2.3). Catalysed by dihydroorotase: pyrC (MAO6_39030).
  Orotate + 5-Phospho-alpha-D-ribose 1-diphosphate => Orotidine 5'-phosphate. Orotidine 5'-phosphate + Diphosphate <=> Orotate + 5-Phospho-alpha-D-ribose 1-diphosphate (R01870, EC 2.4.2.10). Catalysed by orotate phosphoribosyltransferase: pyrE (MAO6_02160).
  Orotidine 5'-phosphate => UMP. Orotidine 5'-phosphate <=> UMP + CO2 (R00965, EC 4.1.1.23). Catalysed by orotidine-5'-phosphate decarboxylase: pyrF (MAO6_33390).
  Iminoaspartate => Quinolinate. Quinolinate + 2 H2O + Orthophosphate <=> Iminoaspartate + Glycerone phosphate (R04292, EC 2.5.1.72). Catalysed by quinolinate synthase: nadA (MAO6_41160).
  GTP => (8S)-3',8-Cyclo-7,8-dihydroguanosine 5'-triphosphate. GTP + S-Adenosyl-L-methionine + Reduced acceptor <=> (8S)-3',8-Cyclo-7,8-dihydroguanosine 5'-triphosphate + 5'-Deoxyadenosine + L-Methionine + Acceptor (R09394, EC 4.1.99.22). Catalysed by GTP 3',8-cyclase: moaA (MAO6_26510).
  Molybdopterin => Adenylated molybdopterin. ATP + Molybdopterin <=> Diphosphate + Adenylated molybdopterin (R09726, EC 2.7.7.75). Catalysed by molybdopterin adenylyltransferase: moaB (MAO6_26500).
  Chorismate => 4-Amino-4-deoxychorismate. Chorismate + L-Glutamine <=> 4-Amino-4-deoxychorismate + L-Glutamate (R01716, EC 2.6.1.85). Catalysed by para-aminobenzoate synthetase component I: pabB (MAO6_14630).
  7,8-Dihydroneopterin 3'-triphosphate => 6-Pyruvoyltetrahydropterin. 7,8-Dihydroneopterin 3'-triphosphate <=> 6-Pyruvoyltetrahydropterin + Triphosphate (R04286, EC 4.2.3.12). Catalysed by 6-pyruvoyltetrahydropterin/6-carboxytetrahydropterin synthase: queD (MAO6_15430).
  Enzyme N6-(dihydrolipoyl)lysine <=> Enzyme N6-(lipoyl)lysine. Enzyme N6-(dihydrolipoyl)lysine + NAD+ <=> Enzyme N6-(lipoyl)lysine + NADH + H+ (R07618, EC 1.8.1.4). Catalysed by dihydrolipoyl dehydrogenase: MAO6_06240, lpdA_1 (MAO6_08590).
  L-Methionine => S-Adenosyl-L-methionine. Orthophosphate + Diphosphate + S-Adenosyl-L-methionine <=> ATP + L-Methionine + H2O (R00177, EC 2.5.1.6). Catalysed by S-adenosylmethionine synthetase: metK (MAO6_00350).

Other genes on the map:
  folK_2 (MAO6_08740): 2-amino-4-hydroxy-6-hydroxymethyldihydropteridine diphosphokinase [K00950; EC 2.7.6.3]

Modules complete in this genome:
  Glutathione biosynthesis, glutamate => glutathione (M00118)
